Pathway: Mismatch repair - Corynebacterium urealyticum DSM 7109
KEGG pathway cur03430
Organism: Corynebacterium urealyticum DSM 7109 (Prokaryotes > Bacteria > Actinomycetota > Corynebacterium)
Genes are placed on KEGG's reference pathway by orthology. The organism may not use every step.
Class: Genetic Information Processing > Replication and repair

DNA mismatch repair (MMR) is a highly conserved biological pathway that plays a key role in maintaining genomic stability. MMR corrects DNA mismatches generated during DNA replication, thereby preventing mutations from becoming permanent in dividing cells. MMR also suppresses homologous recombination and was recently shown to play a role in DNA damage signaling. Defects in MMR are associated with genome-wide instability, predisposition to certain types of cancer including HNPCC, resistance to certain chemotherapeutic agents, and abnormalities in meiosis and sterility in mammalian systems. The Escherichia coli MMR pathway has been extensively studied and is well characterized. In E. coli, the mismatch-activated MutS-MutL-ATP complex licenses MutH to incise the nearest unmethylated GATC sequence. UvrD and an exonuclease generate a gap. This gap is filled by pol III and DNA ligase. The GATC sites are then methylated by Dam. Several human MMR proteins have been identified based on their homology to E. coli MMR proteins. These include human homologs of MutS and MutL. Although E. coli MutS and MutL proteins are homodimers, human MutS and MutL homologs are heterodimers. The role of hemimethylated dGATC sites as a signal for strand discrimination is not conserved from E. coli to human. Human MMR is presumed to be nick-directed in vivo, and is thought to discriminate daughter and template strands using a strand-specific nick.

Genes:
cu0730: DNA ligase (NAD+) [K01972; EC 6.5.1.2]
cu1186: DNA polymerase III subunit alpha [K02337; EC 2.7.7.7]
cu0002: DNA polymerase III subunit beta [K02338; EC 2.7.7.7]
cu1357: DNA polymerase III subunit delta [K02340; EC 2.7.7.7]
cu1847: DNA polymerase III subunit delta' [K02341; EC 2.7.7.7]
cu0731: DNA polymerase III, epsilon subunit [K02342; EC 2.7.7.7]
cu0766: hypothetical protein [K02342; EC 2.7.7.7]
cu1180: hypothetical protein [K02342; EC 2.7.7.7]
cu1232: putative exonuclease [K02342; EC 2.7.7.7]
cu1906: DNA polymerase III, epsilon subunit [K02342; EC 2.7.7.7]
cu1913: DNA polymerase III subunit gamma/tau [K02343; EC 2.7.7.7]
ssb2 (cu1390): single-strand DNA-binding protein [K03111]
cu1986: single-strand DNA-binding protein [K03111]
cu0617: exodeoxyribonuclease VII large subunit [K03601; EC 3.1.11.6]
xseB (cu0616): exodeoxyribonuclease VII small subunit [K03602; EC 3.1.11.6]
cu0504: putative ATP-dependent DNA helicase II [K03657; EC 5.6.2.4]
cu0529: putative ATP-dependent DNA helicase II [K03657; EC 5.6.2.4]
